m1GEM (ssbio/Alveolar-Macrophage): Glycosphingolipid biosynthesis-globo series
Organism: Homo sapiens
10 reactions and 12 genes.

reaction | equation | compartment | EC | gene rule | PMID
MAR00806 | globotriaosylceramide + UDP-N-acetyl-D-galactosamine → globoside + H+ + UDP | lysosome | 2.4.1.79 | B3GALNT1 | -
MAR00801 | LacCer pool + UDP-galactose → globotriaosylceramide + H+ + UDP | cytosol | 2.4.1.228 | A4GALT | -
MAR00803 | globotriaosylceramide + H2O → galactose + LacCer pool | cytosol | 3.2.1.22 | GLA | -
MAR00805 | globotriaosylceramide + UDP-N-acetyl-D-galactosamine → globoside + H+ + UDP | cytosol | 2.4.1.79 | B3GALNT1 | -
MAR00807 | globoside + H2O → globotriaosylceramide + N-acetylgalactosamine | cytosol | 3.2.1.52 | HEXB or HEXA | -
MAR00809 | globoside + UDP-galactose → galactosylgloboside + H+ + UDP | cytosol | 2.4.1.- | B3GALT5 | -
MAR00812 | CMP-N-acetylneuraminate + galactosylgloboside → CMP + monosialylgalactosylgloboside | cytosol | 2.4.99.4 | ST3GAL1 or ST3GAL4 or ST3GAL2 | -
MAR00814 | monosialylgalactosylgloboside + UDP-N-acetyl-D-galactosamine → H+ + UDP + V3(NeuAc)2-Gb5Cer | cytosol | 2.4.99.8 | ST8SIA1 | -
MAR00810 | globoside + UDP-N-acetyl-D-galactosamine → H+ + IV3GalNAca-Gb4Cer + UDP | cytosol | 2.4.1.88 | GBGT1 | -
MAR00811 | H2O + IV3GalNAca-Gb4Cer → globoside + N-acetylgalactosamine | cytosol | 3.2.1.49 | NAGA | -

Genes: A4GALT, GLA, B3GALNT1, HEXB, HEXA, B3GALT5, GBGT1, NAGA, ST3GAL1, ST3GAL4, ST3GAL2, ST8SIA1